1496.6007.PATRIC.KEGGprot.bhi (csbl/cdifficile_diet_interactions): Terpenoid backbone biosynthesis
Organism: an organism or community that the file does not name
15 reactions and 14 genes.
The model file names no subsystems; reactions are grouped by the subsystem or pathway that their identifiers have in BiGG, VMH, KEGG or MetaCyc, so a group may be only a fragment of its pathway.
The model names genes by KEGG entries, such as cdf:CD630_21280. These are probably homologs, not this organism's own genes.

1. (E)-4-hydroxy-3-methylbut-2-en-1-yl-diphosphate:oxidized ferredoxin (rxn32619_c), EC 1.17.7.1
   2-C-methyl-D-erythritol2-4-cyclodiphosphate + 2 Reducedferredoxin + 2 H+ <-> 1-Hydroxy-2-methyl-2-butenyl 4-diphosphate + 2 Oxidizedferredoxin + H2O  (cytosol)
   Genes: cdf:CD630_21280

2. (E)-4-hydroxy-3-methylbut-2-en-1-yl diphosphate reductase (rxn26481_c), EC 1.17.1.2
   NADH + H+ + 1-Hydroxy-2-methyl-2-butenyl 4-diphosphate -> DMAPP + H2O + NAD  (cytosol)
   Genes: tfr:BR63_04245 or sth:STH1670 or cdf:CD630_18180

3. (2E,6E)-farnesyl diphosphate synthetase (rxn38135_c), EC 2.5.1.1
   Isopentenyldiphosphate + DMAPP -> PPi + H+ + Geranyldiphosphate  (cytosol)
   Genes: cdf:CD630_12050

4. (2E,6E)-farnesyl diphosphate synthase (rxn38104_c), EC 2.5.1.10
   Geranyldiphosphate + Isopentenyldiphosphate -> PPi + H+ + Farnesyldiphosphate  (cytosol)
   Genes: cdf:CD630_12050

5. Heppp Synthase (rxn29019_c), EC 2.5.1.30
   Farnesyldiphosphate + 4 Isopentenyldiphosphate -> all-trans-Heptaprenyl diphosphate + 4 PPi + 4 H+  (cytosol)
   Genes: sth:STH903 or cdf:CD630_32720

6. Trans,Trans-Farnesyl-Diphosphate:Isopentenyl-Diphosphate Farnesyltranstransferase (rxn38099_c), EC 2.5.1.29
   Isopentenyldiphosphate + Farnesyldiphosphate -> Geranylgeranyl diphosphate + PPi + H+  (cytosol)
   Genes: cdf:CD630_12050

7. Undecaprenyl diphosphate synthase (rxn09345_c), EC 2.5.1.31
   8 Isopentenyldiphosphate + Farnesyldiphosphate -> 8 PPi + 8 H+ + Bactoprenyl diphosphate  (cytosol)

8. Isopentenylpyrophosphate Isomerase (rxn19936_c), EC 5.3.3.2
   Isopentenyldiphosphate <-> DMAPP  (cytosol)
   Genes: mcol:MCOLE_v1c04920

9. (E)-4-hydroxy-3-methylbut-2-en-1-yl diphosphate reductase (rxn19956_c), EC 1.17.1.2
   NADPH + H+ + 1-Hydroxy-2-methyl-2-butenyl 4-diphosphate -> Isopentenyldiphosphate + H2O + NADP  (cytosol)
   Genes: tfr:BR63_04245 or sth:STH1670 or cdf:CD630_18180

10. Di-Trans,Poly-Cis-Decaprenyl-Diphosphate:Isopentenyl-Diphosphate (rxn32376_c), EC 2.5.1.31
   trans,trans,cis-Geranylgeranyl diphosphate + 7 Isopentenyldiphosphate -> 7 PPi + 7 H+ + Bactoprenyl diphosphate  (cytosol)
   Genes: cdf:CD630_21360 or cdf:CD630_27620

11. Isopentenyl Phosphate Kinase (rxn20839_c), EC 2.7.4.-, 2.7.4.26
   Isopentenyl phosphate + ATP + H+ <-> ADP + Isopentenyldiphosphate  (cytosol)

12. 1-Deoxy-D-xylulose-5-phosphate isomeroreductase (rxn19646_c), EC 1.1.1.267
   2-C-methyl-D-erythritol4-phosphate + NADP <-> 1-deoxy-D-xylulose5-phosphate + NADPH + H+  (cytosol)
   Genes: cdf:CD630_21300 or psim:KR76_10670

13. 2-C-methyl-D-erythritol 2,4-cyclodiphosphate synthase (rxn28646_c), EC 4.6.1.12
   CMP + 2-C-methyl-D-erythritol2-4-cyclodiphosphate -> 2-phospho-4--cytidine5-diphospho-2-C-methyl-D-erythritol  (cytosol)
   Genes: cdf:CD630_00480

14. Cdp-Me Kinase (rxn27525_c), EC 2.7.1.148
   4--cytidine5-diphospho-2-C-methyl-D-erythritol + ATP <-> ADP + H+ + 2-phospho-4--cytidine5-diphospho-2-C-methyl-D-erythritol  (cytosol)
   Genes: cdf:CD630_35660

15. (R)-Mevalonate:NADP+ oxidoreductase (CoA acylating) (rxn01501_c), EC 1.1.1.34
   2 NADP + CoA + Mevalonic acid <-> 2 NADPH + 2 H+ + HMG-CoA  (cytosol)

Genes: cdf:CD630_21280, cdf:CD630_21300, psim:KR76_10670, tfr:BR63_04245, sth:STH1670, cdf:CD630_18180, cdf:CD630_21360, cdf:CD630_27620, sth:STH903, cdf:CD630_32720, cdf:CD630_00480, cdf:CD630_12050, cdf:CD630_35660, mcol:MCOLE_v1c04920